bin20_SPAdes_re-assembly_contigs.fa_assembly.RAST.mdl (vicru93/Community-scale-metabolic-modelling-in-AD): Cysteine and methionine metabolism
Organism: an organism or community that the file does not name
6 reactions.
The model file names no subsystems; reactions are grouped by the subsystem or pathway that their identifiers have in BiGG, VMH, KEGG or MetaCyc, so a group may be only a fragment of its pathway.

reaction | equation | compartment | EC | gene rule | PMID
acetyl-CoA:L-serine O-acetyltransferase | Acetyl-CoA + L-Serine => O-Acetyl-L-serine + CoA | cytosol | 2.3.1.30 | - | -
O3-acetyl-L-serine:hydrogen-sulfide 2-amino-2-carboxyethyltransferase | H2S + O-Acetyl-L-serine => Acetate + L-Cysteine | cytosol | 2.5.1.47, 2.5.1.65 | - | -
S-adenosyl-L-methionine methylthioadenosine-lyase (1-aminocyclopropane-1-carboxylate-forming) | H+ + 5-Methylthioadenosine + 1-Aminocyclopropane-1-carboxylate => S-Adenosyl-L-methionine | cytosol | 4.4.1.14 | - | -
5-Methyltetrahydropteroyltri-L-glutamate:L-homocysteine S-methyltransferase | L-Methionine + Tetrahydropteroyltri-L-glutamate => Homocysteine + 5-Methyltetrahydropteroyltri-L-glutamate | cytosol | 2.1.1.14 | - | -
3-Mercaptopyruvate:cyanide sulfurtransferase | Pyruvate + H2S2O3 => Sulfite + Mercaptopyruvate | cytosol | 2.8.1.2 | - | -
L-Cysteine:2-oxoglutarate aminotransferase | Mercaptopyruvate + L-Glutamate => 2-Oxoglutarate + L-Cysteine | cytosol | 2.6.1.3, 2.6.1.1 | - | -